A KEGG organism pathway
Organism: Labrenzia sp. PHM005 (Prokaryotes > Bacteria > Alphaproteobacteria > Labrenzia)
Genes are placed on KEGG's reference pathway by orthology. The organism may not use every step.

Reaction sequence 1 (genes listed for only part of it)
1) UDP-N-acetyl-alpha-D-glucosamine => UDP-3-O-(3-hydroxytetradecanoyl)-N-acetylglucosamine. (3R)-3-Hydroxytetradecanoyl-[acyl-carrier protein] + UDP-N-acetyl-alpha-D-glucosamine <=> Acyl-carrier protein + UDP-3-O-(3-hydroxytetradecanoyl)-N-acetylglucosamine (R04567, EC 2.3.1.129). Catalysed by UDP-N-acetylglucosamine acyltransferase: lpxA (FJ695_16385).
2) UDP-3-O-(3-hydroxytetradecanoyl)-N-acetylglucosamine => UDP-3-O-(3-hydroxytetradecanoyl)-D-glucosamine. UDP-3-O-(3-hydroxytetradecanoyl)-N-acetylglucosamine + H2O <=> UDP-3-O-(3-hydroxytetradecanoyl)-D-glucosamine + Acetate (R04587, EC 3.5.1.108). Catalysed by UDP-3-O-[3-hydroxymyristoyl] N-acetylglucosamine deacetylase: FJ695_12635.
3) UDP-3-O-(3-hydroxytetradecanoyl)-D-glucosamine => UDP-2,3-bis(3-hydroxytetradecanoyl)glucosamine. UDP-3-O-(3-hydroxytetradecanoyl)-D-glucosamine + (3R)-3-Hydroxytetradecanoyl-[acyl-carrier protein] <=> UDP-2,3-bis(3-hydroxytetradecanoyl)glucosamine + Acyl-carrier protein (R04550, EC 2.3.1.191). Catalysed by UDP-3-O-[3-hydroxymyristoyl] glucosamine N-acyltransferase: lpxD (FJ695_16375).
4) UDP-2,3-bis(3-hydroxytetradecanoyl)glucosamine => Lipid X. UDP-2,3-bis(3-hydroxytetradecanoyl)glucosamine + H2O <=> UMP + Lipid X (R04549, EC 3.6.1.54). Catalysed by UDP-2,3-diacylglucosamine hydrolase: FJ695_16390.
5) UDP-2,3-bis(3-hydroxytetradecanoyl)glucosamine + Lipid X => Lipid A disaccharide. UDP-2,3-bis(3-hydroxytetradecanoyl)glucosamine + Lipid X <=> UDP + Lipid A disaccharide (R04606, EC 2.4.1.182). Catalysed by lipid-A-disaccharide synthase: lpxB (FJ695_16395).
6) Lipid A disaccharide => 2,3,2'3'-Tetrakis(3-hydroxytetradecanoyl)-D-glucosaminyl-1,6-beta-D-glucosamine 1,4'-bisphosphate. ATP + Lipid A disaccharide <=> ADP + 2,3,2'3'-Tetrakis(3-hydroxytetradecanoyl)-D-glucosaminyl-1,6-beta-D-glucosamine 1,4'-bisphosphate (R04657, EC 2.7.1.130). Catalysed by tetraacyldisaccharide 4'-kinase: FJ695_26580.
7) 2,3,2'3'-Tetrakis(3-hydroxytetradecanoyl)-D-glucosaminyl-1,6-beta-D-glucosamine 1,4'-bisphosphate => 3-Deoxy-D-manno-octulosonyl-lipid IV(A). 2,3,2'3'-Tetrakis(3-hydroxytetradecanoyl)-D-glucosaminyl-1,6-beta-D-glucosamine 1,4'-bisphosphate + CMP-3-deoxy-D-manno-octulosonate <=> 3-Deoxy-D-manno-octulosonyl-lipid IV(A) + CMP (R04658, EC 2.4.99.12). Catalysed by 3-deoxy-D-manno-octulosonic-acid transferase: FJ695_26585.
8) 3-Deoxy-D-manno-octulosonyl-lipid IV(A) => KDO2-lipid IVA. 3-Deoxy-D-manno-octulosonyl-lipid IV(A) + CMP-3-deoxy-D-manno-octulosonate <=> KDO2-lipid IVA + CMP (R05074, EC 2.4.99.13). Catalysed by 3-deoxy-D-manno-octulosonic-acid transferase: FJ695_26585.
9) KDO2-lipid IVA => Lauroyl-KDO2-lipid IV(A). Dodecanoyl-[acyl-carrier protein] + KDO2-lipid IVA <=> Lauroyl-KDO2-lipid IV(A) + Acyl-carrier protein (R05146, EC 2.3.1.241). Catalysed by Kdo2-lipid IVA lauroyltransferase/acyltransferase: FJ695_18275.
10) Lauroyl-KDO2-lipid IV(A) => KDO2-lipid A. Reaction R05075. No gene is listed for this step.

Further reactions
- D-Arabinose 5-phosphate => 3-Deoxy-D-manno-octulosonate 8-phosphate. 3-Deoxy-D-manno-octulosonate 8-phosphate + Orthophosphate <=> Phosphoenolpyruvate + D-Arabinose 5-phosphate + H2O (R03254, EC 2.5.1.55). Catalysed by 2-dehydro-3-deoxyphosphooctonate aldolase (KDO 8-P synthase): FJ695_18325.
- 3-Deoxy-D-manno-octulosonate => CMP-3-deoxy-D-manno-octulosonate. CTP + 3-Deoxy-D-manno-octulosonate <=> Diphosphate + CMP-3-deoxy-D-manno-octulosonate (R03351, EC 2.7.7.38). Catalysed by 3-deoxy-manno-octulosonate cytidylyltransferase (CMP-KDO synthetase): FJ695_02060.
- Octadecanoyl-[acyl-carrier protein] + H. pylori KDO2-lipid IVA <=> Stearoyl-KDO2-lipid IVA + Acyl-carrier protein (R12193, EC 2.3.1.-). Catalysed by Kdo2-lipid IVA lauroyltransferase/acyltransferase: FJ695_18275.
- D-Arabinose 5-phosphate <=> D-Ribulose 5-phosphate (R01530, EC 5.3.1.13). Catalysed by arabinose-5-phosphate isomerase: FJ695_07250.
- 3-Deoxy-D-manno-octulosonyl-lipid IV(A) + CMP-3-deoxy-D-manno-octulosonate <=> Di[3-deoxy-D-manno-octulosonyl]-lipid IV(A) + CMP (R06285, EC 2.4.99.13). Catalysed by 3-deoxy-D-manno-octulosonic-acid transferase: FJ695_26585.

The pathway described above: Lipopolysaccharide biosynthesis - Labrenzia sp. PHM005
KEGG pathway labp00540
Class: Metabolism > Glycan biosynthesis and metabolism
